Anaeromyxobacter dehalogenans 2CP-C SEED model (ModelSEED/ProjectNotebooks), a genome-scale metabolic model of Anaeromyxobacter dehalogenans: subsystems with one or two reactions

- ATP + Acetate + H+ ⇌ ADP + Acetylphosphate in the cytosol. ATP:acetate phosphotransferase (EC 2.7.2.1), encoded by peg.2889 or peg.3896.
- NAD + Ethanol ⇌ NADH + H+ + Acetaldehyde in the cytosol. Ethanol:NAD+ oxidoreductase (EC 1.1.1.1), encoded by peg.1158 or peg.2527 or peg.2835 or peg.742.
Subsystem: Fermentations: Mixed acid

- H2O + UDP-N-acetylglucosamine ⇌ UDP + N-Acetyl-D-mannosamine in the cytosol. UDP-N-acetyl-D-glucosamine 2-epimerase (EC 5.1.3.14), encoded by peg.2763 or peg.4162 or peg.4265 or peg.4287.
Subsystem: CMP-N-acetylneuraminate Biosynthesis

- H2O + Chitobiose ⇌ 2 N-Acetyl-D-glucosamine in the cytosol. Hexosaminidase (EC 3.2.1.52), encoded by peg.4250.
Subsystem: Chitin and N-acetylglucosamine utilization

- ATP + meso-2,6-Diaminopimelate + UDP-N-acetylmuramoyl-L-alanyl-D-glutamate → ADP + Phosphate + H+ + UDP-N-acetylmuramoyl-L-alanyl-D-gamma-glutamyl-meso-2-6-diaminopimelate in the cytosol. UDP-N-acetylmuramoyl-L-alanyl-D-glutamate:meso-2,6- (EC 6.3.2.13), encoded by peg.3754.
Subsystem: Methicillin resistance in Staphylococci

- L-Lysine ⇌ L-beta-Lysine in the cytosol. L-Lysine 2,3-aminomutase (EC 5.4.3.2), encoded by peg.2539 and peg.2540.
- L-beta-Lysine ⇌ (3S,5S)-3,5-Diaminocaproate in the cytosol. (3S)-3,6-Diaminohexanoate 5,6-aminomutase (EC 5.4.3.3), encoded by peg.1478 and peg.1480.
Subsystem: Lysine degradation

- 2 H2O + NAD + 1-Pyrroline-5-carboxylate ⇌ NADH + L-Glutamate + H+ in the cytosol. L-1-Pyrroline-5-carboxylate:NAD+ oxidoreductase (EC 1.5.1.12), encoded by peg.828.
- L-Arginine + Succinyl-CoA → CoA + H+ + N2-Succinyl-L-arginine in the cytosol. succinyl-CoA:L-arginine N2-succinyltransferase (EC 2.3.1.109), encoded by peg.177.
Subsystem: Arginine and Ornithine Degradation

- ATP + D-Tagatose 6-phosphate ⇌ ADP + D-Tagatose 1,6-biphosphate in the cytosol. ATP:D-tagatose-6-phosphate 1-phosphotransferase (EC 2.7.1.11), encoded by peg.2077.
Subsystem: D-Tagatose and Galactitol Utilization

- O2 + Phenylpyruvate → CO2 + 2-Hydroxyphenylacetate in the cytosol. Phenylpyruvate:oxygen oxidoreductase (hydroxylating,decarboxylating) (EC 1.13.11.27), encoded by peg.3411.
Subsystem: Aromatic amino acid degradation

- GDP + D-Mannose1-phosphate ⇌ Phosphate + H+ + GDP-mannose in the cytosol. GDP:D-mannose-1-phosphate guanylyltransferase (EC 2.7.7.22), encoded by peg.158.
Subsystem: Mannose Metabolism

- ATP + CoA + Acetate + H+ ⇌ PPi + AMP + Acetyl-CoA in the cytosol. Acetate:CoA ligase (AMP-forming) (EC 6.2.1.1), encoded by peg.2039 or peg.2611 or peg.3385.
Subsystem: Protein Acetylation and Deacetylation in Bacteria

- H2O + Oxopent-4-enoate → 4-Hydroxy-2-oxovalerate in the cytosol. 2-oxopent-4-enoate hydratase (EC 4.2.1.80), encoded by peg.3409.
Subsystem: Biphenyl Degradation

- H2O + Inositol 1-phosphate → Phosphate + H+ + L-Inositol in the cytosol. myo-Inositol 1-phosphate phosphahydrolase (EC 3.1.3.25), encoded by peg.3376.
- Inositol 1-phosphate ⇌ D-glucose-6-phosphate in the cytosol. 1L-myo-Inositol-1-phosphate lyase (isomerizing) (EC 5.5.1.4), encoded by peg.1530 or peg.4135.
Subsystem: Di-Inositol-Phosphate biosynthesis

- PPi + Propinol adenylate → ATP + H+ + Propionate in the cytosol. Propanoate:CoA ligase (AMP-forming) (EC 6.2.1.1), encoded by peg.2039 or peg.2611 or peg.3385.
- CoA + Propinol adenylate → AMP + Propionyl-CoA in the cytosol. Propinol adenylate:CoA ligase (AMP-forming) (EC 6.2.1.1), encoded by peg.2039 or peg.2611 or peg.3385.
Subsystem: Methylcitrate cycle

- ATP + D-Glycero-D-manno-heptose7-phosphate ⇌ ADP + D-Glycero-D-manno-heptose1-7-bisphosphate in the cytosol. D-glycero-D-manno-heptose 7-phosphate kinase (EC 2.7.-.-), encoded by peg.2602 and peg.2603.
- ATP + D-Glycero-D-manno-heptose1-phosphate ⇌ PPi + ADP-D-glycero-D-manno-heptose in the cytosol. D-glycero-D-manno-hepose 1-phosphate adenyltransferase (EC 2.7.-.-), encoded by peg.2602 and peg.2603.
Subsystem: LOS core oligosaccharide biosynthesis

- Glycine + H+ + Lipoylprotein → CO2 + S-Aminomethyldihydrolipoylprotein in the cytosol. glycine:lipoylprotein oxidoreductase (decarboxylating and (EC 1.4.4.2), encoded by peg.1238 and peg.1239.
- Tetrahydrofolate + S-Aminomethyldihydrolipoylprotein → NH3 + 5-10-Methylenetetrahydrofolate + Dihydrolipolprotein in the cytosol. S-aminomethyldihydrolipoylprotein:(6S)-tetrahydrofolate (EC 2.1.2.10), encoded by peg.4105.
Subsystem: Glycine cleavage system

- NADP + Prephenate → NADPH + CO2 + p-hydroxyphenylpyruvate in the cytosol. Prephenate:NADP+ oxidoreductase(decarboxylating) (EC 1.3.1.13), encoded by peg.182.
- NAD + Prephenate → NADH + CO2 + p-hydroxyphenylpyruvate in the cytosol. Prephenate:NAD+ oxidoreductase(decarboxylating) (EC 1.3.1.12), encoded by peg.182.
Subsystem: Phenylalanine and Tyrosine Branches from Chorismate

- H2O + NAD + L-Alanine ⇌ NADH + NH3 + Pyruvate + H+ in the cytosol. L-Alanine:NAD+ oxidoreductase (deaminating) (EC 1.4.1.1), encoded by peg.2101.
- L-Alanine + Glyoxalate ⇌ Pyruvate + Glycine in the cytosol. L-Alanine:glyoxylate aminotransferase (EC 2.6.1.44), encoded by peg.2986.
Subsystem: Pyruvate Alanine Serine Interconversions

- Phosphate + H+ + D-Xylulose5-phosphate → H2O + Glyceraldehyde3-phosphate + Acetylphosphate in the cytosol. D-Xylulose 5-phosphate D-glyceraldehyde-3-phosphate-lyase (EC 4.1.2.9), encoded by peg.3107.
- Phosphate + H+ + D-fructose-6-phosphate ⇌ H2O + Acetylphosphate + D-Erythrose4-phosphate in the cytosol. D-Fructose-6-phosphate D-erythrose-4-phosphate-lyase (EC 4.1.2.9), encoded by peg.3107.
Subsystem: Fermentations: Lactate

- H2O + NAD + L-Glutamate5-semialdehyde ⇌ NADH + L-Glutamate + 2 H+ in the cytosol. L-Glutamate 5-semialdehyde:NAD+ oxidoreductase (EC 1.5.1.12), encoded by peg.828.
- 5-Aminopentanoate + Lipoate ⇌ H+ + D-Proline + Dihydrolipoate in the cytosol. 5-Aminopentanoate:lipoate oxidoreductase (cyclizing) (EC 1.4.1.12), encoded by peg.1145.
Subsystem: Proline, 4-hydroxyproline uptake and utilization

- ATP + D-fructose-6-phosphate ⇌ ADP + D-fructose-1,6-bisphosphate in the cytosol. ATP:D-fructose-6-phosphate 1-phosphotransferase (EC 2.7.1.11), encoded by peg.2077.
Subsystem: Hexitol degradation

- Sedoheptulose 1,7-bisphosphate ⇌ Glycerone-phosphate + D-Erythrose4-phosphate in the cytosol. Sedoheptulose 1,7-bisphosphate D-glyceraldehyde-3-phosphate-lyase (EC 4.1.2.13), encoded by peg.2502.
Subsystem: Calvin-Benson cycle

- Malyl-CoA ⇌ Acetyl-CoA + Glyoxalate in the cytosol. (3S)-3-Carboxy-3-hydroxypropanoyl-CoA glyoxylate-lyase (EC 4.1.3.24), encoded by peg.180.
- H2O + Acetyl-CoA + Glyoxalate → CoA + H+ + L-Malate in the cytosol. L-Malate glyoxylate-lyase (CoA-acetylating) (EC 2.3.3.9), encoded by peg.2990 or peg.3891.
Subsystem: Glyoxylate bypass

- 1-4-Dihydroxy-2-naphthoate + Phytyl diphosphate → CO2 + PPi + H+ + Demethylphylloquinone in the cytosol. rxn04673 (EC 2.5.1.-), encoded by peg.340.
- S-Adenosyl-L-methionine + Demethylphylloquinone → S-Adenosyl-homocysteine + H+ + Vitamin K1 in the cytosol. rxn04674 (EC 2.1.1.-), encoded by peg.372.
Subsystem: Menaquinone and Phylloquinone Biosynthesis

- CO2 + Acetyl-CoA + H+ + Reducedferredoxin ⇌ CoA + Pyruvate + Oxidizedferredoxin in the cytosol. rxn05938 (EC 1.2.7.1), encoded by peg.217.
Subsystem: Pyruvate:ferredoxin oxidoreductase

- H2O + 2 NAD + UDP-glucose ⇌ 2 NADH + 3 H+ + UDPglucuronate in the cytosol. UDPglucose:NAD+ oxidoreductase (EC 1.1.1.22), encoded by peg.1054 or peg.2466 or peg.4290.
Subsystem: Lipid A-Ara4N pathway ( Polymyxin resistance )

- ATP + L-Glutamate + H+ + tRNA-Glu → PPi + AMP + L-Glutamyl-tRNA-Glu in the cytosol. L-Glutamate:tRNA(Glu) ligase (AMP-forming) (EC 6.1.1.17), encoded by peg.2589.
Subsystem: Glu-tRNA(Gln) transamidation

- UTP + D-Galactose 1-phosphate ⇌ PPi + UDP-galactose in the cytosol. UTP:alpha-D-hexose-1-phosphate uridylyltransferase (EC 2.7.7.10), encoded by peg.133.
Subsystem: Lactose and Galactose Uptake and Utilization

- Chorismate → Prephenate in the cytosol. Chorismate pyruvatemutase (EC 5.4.99.5), encoded by peg.181 or peg.4045.
Subsystem: Chorismate Synthesis

- H2O + 3-oxoadipate-enol-lactone → H+ + 3-Oxoadipate in the cytosol. 4-Carboxymethylbut-3-en-4-olide enol-lactonohydrolase (EC 3.1.1.24), encoded by peg.346.
- Succinyl-CoA + 3-Oxoadipate ⇌ Succinate + 3-Oxoadipyl-CoA in the cytosol. Succinyl-CoA:3-oxoadipate CoA-transferase (EC 2.8.3.6), encoded by peg.2355 and peg.2356.
Subsystem: Catechol branch of beta-ketoadipate pathway

- H2O + GTP → Formate + H+ + 7,8-Dihydroneopterin 3'-triphosphate in the cytosol. GTP 7,8-8,9-dihydrolase (EC 3.5.4.16), encoded by peg.1958.
Subsystem: tRNA modification Archaea Henri

- L-Alanine ⇌ D-Alanine in the cytosol. L-Alanine racemase (EC 5.1.1.1), encoded by peg.3416.
- 2-Oxoglutarate + L-Valine ⇌ L-Glutamate + 3-Methyl-2-oxobutanoate in the cytosol. L-Valine:2-oxoglutarate aminotransferase (EC 2.6.1.6), encoded by peg.1049 or peg.2646 or peg.3417.
Subsystem: Alanine biosynthesis

- Phosphate + H+ + 5-Methylthioadenosine ⇌ Adenine + methylthioribose-1-phosphate in the cytosol. 5'-Methylthioadenosine:orthophosphate (EC 2.4.2.28), encoded by peg.1176.
- methylthioribose-1-phosphate ⇌ methylthioribulose-1-phosphate in the cytosol. 5-Methylthio-5-deoxy-D-ribose-1-phosphate ketol-isomerase (EC 5.3.1.23), encoded by peg.4172.
Subsystem: Methionine Salvage

- H2O + Bactoprenyl diphosphate → Phosphate + H+ + Undecaprenylphosphate in the cytosol. Undecaprenyl-diphosphate phosphohydrolase (EC 3.6.1.27), encoded by peg.156.
Subsystem: Teichoic and lipoteichoic acids biosynthesis

- ribose-5-phosphate ⇌ D-Ribulose5-phosphate in the cytosol. D-Ribose-5-phosphate ketol-isomerase (EC 5.3.1.6), encoded by peg.2737.
Subsystem: D-ribose utilization

- Isopentenyldiphosphate + DMAPP → PPi + Geranyldiphosphate in the cytosol. Dimethylallyl-diphosphate:isopentenyl-diphosphate (EC 2.5.1.1), encoded by peg.1093 or peg.376.
- Isopentenyldiphosphate + Geranyldiphosphate → PPi + Farnesyldiphosphate in the cytosol. Geranyl-diphosphate:isopentenyl-diphosphate geranyltrans-transferase (EC 2.5.1.1), encoded by peg.1093 or peg.376.
Subsystem: Carotenoids

- H2O + dUTP → PPi + dUMP in the cytosol. dUTP nucleotidohydrolase (EC 3.6.1.19), encoded by peg.1105 or peg.2716.
Subsystem: Nudix proteins (nucleoside triphosphate hydrolases)

- H2O + Acetyl-CoA + 2-Oxoglutarate → CoA + H+ + Homocitrate in the cytosol. 2-Hydroxybutane-1,2,4-tricarboxylate 2-oxoglutarate-lyase (EC 2.3.3.14), encoded by peg.1431.
Subsystem: Lysine biosynthesis AAA pathway 2

- H2O + 10-Formyltetrahydrofolate → Formate + H+ + Tetrahydrofolate in the cytosol. 10-Formyltetrahydrofolate amidohydrolase (EC 3.5.1.10), encoded by peg.2004.
- ATP + 5-Formyltetrahydrofolate → ADP + Phosphate + 5-10-Methenyltetrahydrofolate in the cytosol. 5-Formyltetrahydrofolate cyclo-ligase (ADP-forming) (EC 6.3.3.2), encoded by peg.1043.
Subsystem: One-carbon metabolism by tetrahydropterines

- ATP + H+ + Propionate ⇌ ADP + Propionyl phosphate in the cytosol. ATP:acetate phosphotransferase (EC 2.7.2.1), encoded by peg.2889 or peg.3896.
Subsystem: Threonine anaerobic catabolism gene cluster

- UDP-glucose ⇌ UDP-galactose in the cytosol. UDPglucose 4-epimerase (EC 5.1.3.2), encoded by (peg.1164 and peg.1703) or (peg.1703 and peg.1947) or (peg.1703 and peg.421) or (peg.1703 and peg.4284).
Subsystem: N-linked Glycosylation in Bacteria

- H+ + Prephenate → H2O + CO2 + Phenylpyruvate in the cytosol. Prephenate hydro-lyase (decarboxylating) (EC 4.2.1.51), encoded by peg.1774.
Subsystem: Phenylalanine synthesis

- ATP + Glycerate ⇌ ADP + 3-Phosphoglycerate in the cytosol. ATP:(R)-glycerate 3-phosphotransferase (EC 2.7.1.31), encoded by peg.3954.
- NAD + Glycerate ⇌ NADH + H+ + Tartronate semialdehyde in the cytosol. (R)-Glycerate:NAD+ oxidoreductase (EC 1.1.1.60), encoded by peg.581.
Subsystem: D-galactarate, D-glucarate and D-glycerate catabolism

- NAD + Glycerol ⇌ NADH + H+ + D-Glyceraldehyde in the cytosol. Glycerol:NAD+ oxidoreductase (EC 1.1.1.1), encoded by peg.1158 or peg.2527 or peg.2835 or peg.742.
- H2O + NAD + D-Glyceraldehyde ⇌ NADH + 2 H+ + Glycerate in the cytosol. D-Glyceraldehyde:NAD+ oxidoreductase (EC 1.2.1.3), encoded by peg.1139.
Subsystem: Glycerolipid and Glycerophospholipid Metabolism in Bacteria

- Pyruvate + L-Serine ⇌ L-Alanine + Hydroxypyruvate in the cytosol. L-Serine:pyruvate aminotransferase (EC 2.6.1.51), encoded by peg.2986.
- H2O + 5-10-Methenyltetrahydrofolate ⇌ H+ + 10-Formyltetrahydrofolate in the cytosol. 5,10-Methenyltetrahydrofolate 5-hydrolase(decyclizing) (EC 3.5.4.9), encoded by peg.1243.
Subsystem: Serine-glyoxylate cycle

- H2O + Isochorismate → Pyruvate + 2,3-Dihydro-2,3-dihydroxybenzoate_C7H7O4 in the cytosol. Isochorismate pyruvate-hydrolase (EC 3.3.2.1), encoded by peg.1027 or peg.1037.
Subsystem: Siderophore enterobactin biosynthesis and ferric enterbactin transport

- Phosphate + H+ + Propionyl-CoA ⇌ CoA + Propionyl phosphate in the cytosol. acetyl-CoA:phosphate acetyltransferase (EC 2.3.1.8), encoded by peg.2888.
Subsystem: Propanediol utilization

- NAD + Formate → NADH + CO2 in the cytosol. Formate:NAD+ oxidoreductase (EC 1.2.1.2), encoded by peg.1166 or peg.1999 or (peg.2079 and peg.2081) or peg.2296 or peg.2624 or (peg.3742 and peg.3743 and peg.3744) or peg.3905 or (peg.820 and peg.821 and peg.822 and peg.823).
Subsystem: Formate dehydrogenase

- Uracil + ribose-5-phosphate ⇌ H2O + Pseudouridine 5'-phosphate in the cytosol. Uracil hydro-lyase (adding D-ribose 5-phosphate) (EC 4.2.1.70), encoded by (peg.1102 and peg.1539) or (peg.1102 and peg.379) or (peg.1677 and peg.1859 and peg.56) or (peg.1677 and peg.1894 and peg.56) or (peg.1677 and peg.194 and peg.56) or (peg.1677 and peg.263 and peg.56) or (peg.1677 and peg.3368 and peg.56) or (peg.1677 and peg.4163 and peg.56).
Subsystem: tRNA processing

- CoM-S-S-CoB + Dihydromethanophenazine → CoM + HTP + Methanophenazine in the cytosol. Coenzyme B:coenzyme M:methanophenazine oxidoreductase (EC 1.8.98.1), encoded by peg.4150.
Subsystem: Methanogenesis

- H2O + 6-phospho-D-glucono-1-5-lactone ⇌ H+ + 6-Phospho-D-gluconate in the cytosol. 6-Phospho-D-glucono-1,5-lactone lactonohydrolase (EC 3.1.1.31), encoded by peg.1435.
Subsystem: Entner-Doudoroff Pathway

- O2 + 4 H+ + 4 Cytochrome c2+ ⇌ 2 H2O + 4 Cytochrome c3+ in the cytosol. Ferrocytochrome-c:oxygen oxidoreductase (EC 1.9.3.1), encoded by (peg.1167 and peg.1168) or (peg.2264 and peg.2265 and peg.2266 and peg.2267) or (peg.800 and peg.801 and peg.802 and peg.803).
Subsystem: Terminal cytochrome C oxidases

- Acetyl-CoA + Succinyl-CoA ⇌ CoA + 3-Oxoadipyl-CoA in the cytosol. Succinyl-CoA:acetyl-CoA C-acyltransferase (EC 2.3.1.16), encoded by peg.405.
Subsystem: Protocatechuate branch of beta-ketoadipate pathway

- ATP + L-Glutamate + L-Cysteine → ADP + Phosphate + H+ + gamma-Glutamylcysteine in the cytosol. L-Glutamate:L-cysteine gamma-ligase (ADP-forming) (EC 6.3.2.2), encoded by peg.3781.
Subsystem: Glutathione synthesis

- Isocitrate ⇌ Succinate + Glyoxalate in the cytosol. Isocitrate glyoxylate-lyase (EC 4.1.3.1), encoded by peg.2213.
Subsystem: Glyoxylate Synthesis